A KEGG organism pathway
Organism: Xanthomonas sp. CFBP 8445 (Prokaryotes > Bacteria > other Gammaproteobacteria > Xanthomonas)
The steps and any description are KEGG's general ones. This genome's genes are matched to them by orthology.
Only part of this genome's gene assignments is listed here.

Genes
- secE (NUG21_16220): preprotein translocase subunit SecE [K03073]
- secF (NUG21_12675): preprotein translocase subunit SecF [K03074]
- secG (NUG21_13645): preprotein translocase subunit SecG [K03075]
- secY (NUG21_16055): preprotein translocase subunit SecY [K03076]
- lspA (NUG21_14880): signal peptidase II [K03101; EC 3.4.23.36]
- ftsY (NUG21_13450): fused signal recognition particle receptor [K03110]
- tatA (NUG21_20815): sec-independent protein translocase protein TatA [K03116]
- tatB (NUG21_20820): sec-independent protein translocase protein TatB [K03117]
- tatC (NUG21_20825): sec-independent protein translocase protein TatC [K03118]
- yajC (NUG21_12685): preprotein translocase subunit YajC [K03210]
- yidC (NUG21_20950): YidC/Oxa1 family membrane protein insertase [K03217]

Name of this pathway: Protein export - Xanthomonas sp. CFBP 8445
KEGG pathway xab03060
Class: Genetic Information Processing > Folding, sorting and degradation

The protein export is the active transport of proteins from the cytoplasm to the exterior of the cell, or to the periplasmic compartment in Gram-negative bacteria. The sec dependent pathway is the general protein export system that transports newly synthesized proteins into or across the cell membrane. The translocation channel is formed from a conserved trimeric membrane protein complex, called the Sec61/SecY complex. The twin-arginine translocation (Tat) pathway is another protein transport system that transports folded proteins in bacteria, archaea, and chloroplasts. Many Tat systems comprise three functionally different membrane proteins, TatA, TatB, and TatC, but TatA and TatE seem to have overlapping functions, with TatA having by far the more important role.
